One subsystem of iCHO_K1_used (KontoravdiLab/Bilevel-strain-design), a genome-scale metabolic model of an organism or community that the file does not name: 36 reactions and 63 genes.

1. catalase A, peroxisomal (ethanol), EC 1.11.1.6
   Hydrogen peroxide + ethanol → 2 H2O + acetaldehyde  (peroxisome)
   Genes: 100773774

2. glucose-6-phosphate phosphatase, edoplasmic reticular, EC 3.1.3.58, 3.1.3.9
   H2O + D-Glucose 6-phosphate → hydrogenphosphate + D-glucose  (endoplasmic reticulum)
   Genes: (100762184) or (100763214) or (100753219)

3. L-lactate dehydrogenase, EC 1.1.1.27
   NAD(1-) + (S)-lactate ⇌ proton + NADH(2-) + pyruvate  (cytosol)
   Genes: (100770347 and 100689064) or (100689064) or (100770347) or (100770821)

4. glyceraldehyde-3-phosphate dehydrogenase, EC 1.2.1.12, 1.2.1.59
   NAD(1-) + hydrogenphosphate + Glyceraldehyde 3-phosphate ⇌ proton + NADH(2-) + 3-Phospho-D-glyceroyl phosphate  (cytosol)
   Genes: (100736557) or (100767862)

5. acylphosphatase, EC 3.6.1.7
   H2O + 3-Phospho-D-glyceroyl phosphate → proton + hydrogenphosphate + 3-Phospho-D-glycerate  (cytosol)
   Genes: (100758982) or (100755378)

6. phosphoglycerate kinase, EC 2.7.2.3
   ATP(4-) + 3-Phospho-D-glycerate ⇌ ADP(3-) + 3-Phospho-D-glyceroyl phosphate  (cytosol)
   Genes: (100689467) or (100755186)

7. Diphosphoglyceromutase, EC 5.4.2.4
   3-Phospho-D-glyceroyl phosphate ⇌ proton + 2,3-bisphosphonato-D-glycerate(5-)  (cytosol)
   Genes: (100766080 and (100770062 or 100761944)) or (100770062 and 100761944) or (100766080) or (100770062) or (100761944) or (100757548)

8. Diphosphoglycerate phosphatase
   H2O + 2,3-bisphosphonato-D-glycerate(5-) → hydrogenphosphate + 3-Phospho-D-glycerate  (cytosol)
   Genes: (100766080 and (100770062 or 100761944)) or (100770062 and 100761944) or (100766080) or (100770062) or (100761944) or (100757548)

9. phosphoglycerate mutase, EC 5.4.2.1, 5.4.2.11, 5.4.2.12
   D-Glycerate 2-phosphate ⇌ 3-Phospho-D-glycerate  (cytosol)
   Genes: (100766080 and (100770062 or 100761944)) or (100770062 and 100761944) or (100766080) or (100770062) or (100761944) or (100757548)

10. ADP-dependent glucokinase
   ADP(3-) + D-glucose → proton + AMP(2-) + D-Glucose 6-phosphate  (cytosol)
   Genes: 100754978

11. phosphoglucomutase, EC 5.4.2.2, 5.4.2.5, 5.4.2.8
   D-Glucose 1-phosphate ⇌ D-Glucose 6-phosphate  (cytosol)
   Genes: (100753184) or (100761029)

12. glucose-6-phosphate isomerase, EC 5.3.1.9
   D-Glucose 6-phosphate ⇌ D-Fructose 6-phosphate  (cytosol)
   Genes: 100689468

13. phosphofructokinase, EC 2.7.1.11
   ATP(4-) + D-Fructose 6-phosphate → proton + ADP(3-) + D-Fructose 1,6-bisphosphate  (cytosol)
   Genes: (100751501) or (100762127) or (100754270) or (100751501 and 100762127) or (100751501 and 100754270) or (100754270 and 100762127)

14. pyruvate kinase, EC 2.7.1.40
   proton + ADP(3-) + Phosphoenolpyruvate → ATP(4-) + pyruvate  (cytosol)
   Genes: (100755461) or (100751347)

15. acetyl-CoA synthetase, EC 6.2.1.1
   Coenzyme A + ATP(4-) + acetate → Acetyl-CoA + AMP(2-) + Diphosphate(3-)  (cytosol)
   Genes: (100750893) or (100752902)

16. hexokinase (D-glucose:ATP), EC 2.7.1.1, 2.7.1.2
   ATP(4-) + D-glucose → proton + ADP(3-) + D-Glucose 6-phosphate  (cytosol)
   Genes: (100763110) or (100765413) or (100772205) or (100765901) or (100765703)

17. fructose-bisphosphate aldolase, EC 4.1.2.13
   D-Fructose 1,6-bisphosphate ⇌ Dihydroxyacetone phosphate + Glyceraldehyde 3-phosphate  (cytosol)
   Genes: (100771717) or (100760749) or (100755179)

18. triose-phosphate isomerase, EC 5.3.1.1
   Dihydroxyacetone phosphate ⇌ Glyceraldehyde 3-phosphate  (cytosol)
   Genes: 100767338

19. aldehyde dehydrogenase (acetylaldehyde, NAD), mitochondrial, EC 1.2.1.3, 1.2.1.5
   H2O + NAD(1-) + acetaldehyde → 2 proton + NADH(2-) + acetate  (mitochondrion)
   Genes: (100765516) or (100772225)

20. enolase, EC 4.2.1.11
   D-Glycerate 2-phosphate ⇌ H2O + Phosphoenolpyruvate  (cytosol)
   Genes: (100771169) or (100752856) or (100758414)

21. GTP:pyruvate O2-phosphotransferase Purine metabolism EC:2.7.1.40
   proton + GDP + Phosphoenolpyruvate → pyruvate + GTP  (cytosol)

22. CTP:pyruvate O2-phosphotransferase EC:2.7.1.40
   proton + CDP + Phosphoenolpyruvate → pyruvate + CTP  (cytosol)

23. UTP:pyruvate O2-phosphotransferase EC:2.7.1.40
   proton + UDP + Phosphoenolpyruvate → pyruvate + UTP  (cytosol)

24. dATP:pyruvate O2-phosphotransferase Purine metabolism EC:2.7.1.40
   proton + Phosphoenolpyruvate + dADP → pyruvate + dATP  (cytosol)

25. Glycolysis / Glyconeogenesis EC:2.7.1.1, EC 2.7.1.2
   D-glucose + dATP → proton + D-Glucose 6-phosphate + dADP  (cytosol)

26. dATP:pyruvate O2-phosphotransferase Purine metabolism EC:2.7.1.40
   proton + Phosphoenolpyruvate + dGDP → pyruvate + dGTP  (cytosol)

27. glycerol-3-phosphate dehydrogenase (FAD), mitochondrial, EC 1.1.99.5
   Flavin adenine dinucleotide oxidized [mitochondrion] + Glycerol 3-phosphate [cytosol] → Dihydroxyacetone phosphate [cytosol] + Flavin adenine dinucleotide reduced [mitochondrion]
   Genes: 100766128

28. pyruvate dehydrogenase, EC 1.2.1, 1.2.1.51, 1.2.4.1
   NAD(1-) + Coenzyme A + pyruvate → NADH(2-) + CO2 + Acetyl-CoA  (mitochondrion)
   Genes: 100773493 and 100689437 and 100750352 and 100774853 and 100774878

29. Phosphoenolpyruvate carboxykinase (GTP), EC 4.1.1.32
   GTP + Oxaloacetate → CO2 + GDP + Phosphoenolpyruvate  (mitochondrion)
   Genes: 100762618

30. (S)-Lactate:NAD+ oxidoreductase Glycolysis / Gluconeogenesis / Pyruvate metabolism EC:1.1.1.27
   NAD(1-) + (S)-lactate ⇌ proton + NADH(2-) + pyruvate  (peroxisome)

31. sn-Glycerol-3-phosphate:NAD+ 2-oxidoreductase Glycerophospholipid metabolism EC:1.1.1.8, EC 1.1.1.94
   NAD(1-) + Glycerol 3-phosphate ⇌ proton + NADH(2-) + Dihydroxyacetone phosphate  (peroxisome)

32. Glycolysis / Glyconeogenesis EC:2.7.1.1
   D-glucose + ITP(3-) → proton + D-Glucose 6-phosphate + IDP(3-)  (cytosol)

33. alcohol dehydrogenase (ethanol, NADP), forward reaction
   NADP(-3) + ethanol → proton + NADPH(-4) + acetaldehyde  (cytosol)
   Genes: 100689106

34. aldehyde dehydrogenase (acetaldehyde, NAD), EC 1.2.1.3, 1.2.1.5
   NAD(1-) + H2O + acetaldehyde → 2 proton + NADH(2-) + acetate  (cytosol)
   Genes: (100756470) or (100757371) or (100756509) or (100772304) or (100757658) or (100763332) or (100772304) or (100755596) or (100761706) or (100768367) or (100768654) or (100772304) or (100758951) or (100768227)

35. aldehyde dehydrogenase (acetaldehyde, NADP), EC 1.2.1.-, 1.2.1.4, 1.2.1.5
   NADP(-3) + H2O + acetaldehyde → 2 proton + NADPH(-4) + acetate  (cytosol)
   Genes: (100772304) or (100757371) or (100757658) or (100763332) or (100758951) or (100755596) or (100756470)

36. ethanol monooxygenase
   O2 + proton + NADPH(-4) + ethanol → NADP(-3) + 2 H2O + acetaldehyde  (cytosol)
   Genes: 100765891

Genes: 100758982, 100755378, 100754978, 100689106, 100756470, 100757371, 100756509, 100772304, 100757658, 100763332, 100755596, 100761706, 100768367, 100768654, 100758951, 100768227, 100773774, 100766080, 100770062, 100761944, 100757548, 100765891, 100771717, 100760749, 100755179, 100762184, 100763214, 100753219, 100736557, 100767862, 100770347, 100689064, 100770821, 100689467, 100755186, 100755461, 100751347, 100767338, 100750893, 100752902, 100765516, 100772225, 100771169, 100752856, 100758414, 100766128, 100763110, 100765413, 100772205, 100765901, 100765703, 100773493, 100689437, 100750352, 100774853, 100774878, 100762618, 100751501, 100762127, 100754270, 100753184, 100761029, 100689468

Subsystem: GLYCOLYSIS/GLUCONEOGENESIS